ecModel_batch (SysBioChalmers/EnzymeConstrained_humanModels): Leukotriene metabolism (part 5 of 6)
Organism: Homo sapiens
1025 reactions and 120 genes.

717. (arm) (arm_HMR_1134)
   20-COOH-LTB4 + 2 H+ + NADH => pmet_HMR_1134  (endoplasmic reticulum)
   Genes: ALDH3A2 or ALDH2 or ALDH1B1 or ALDH9A1 or ALDH7A1

718. (No1) (HMR_1134No1)
   1.1574e-06 prot_P51648 [extracellular] + pmet_HMR_1134 [endoplasmic reticulum] => 20-oxo-LTB4 [endoplasmic reticulum] + H2O [endoplasmic reticulum] + NAD+ [endoplasmic reticulum]
   Genes: ALDH3A2

719. (No2) (HMR_1134No2)
   1.1574e-06 prot_P05091 [extracellular] + pmet_HMR_1134 [endoplasmic reticulum] => 20-oxo-LTB4 [endoplasmic reticulum] + H2O [endoplasmic reticulum] + NAD+ [endoplasmic reticulum]
   Genes: ALDH2

720. (No3) (HMR_1134No3)
   1.1574e-06 prot_P30837 [extracellular] + pmet_HMR_1134 [endoplasmic reticulum] => 20-oxo-LTB4 [endoplasmic reticulum] + H2O [endoplasmic reticulum] + NAD+ [endoplasmic reticulum]
   Genes: ALDH1B1

721. (No4) (HMR_1134No4)
   1.1574e-06 prot_P49189 [extracellular] + pmet_HMR_1134 [endoplasmic reticulum] => 20-oxo-LTB4 [endoplasmic reticulum] + H2O [endoplasmic reticulum] + NAD+ [endoplasmic reticulum]
   Genes: ALDH9A1

722. (No5) (HMR_1134No5)
   1.1574e-06 prot_P49419 [extracellular] + pmet_HMR_1134 [endoplasmic reticulum] => 20-oxo-LTB4 [endoplasmic reticulum] + H2O [endoplasmic reticulum] + NAD+ [endoplasmic reticulum]
   Genes: ALDH7A1

723. (arm) (arm_HMR_1250)
   20-COOH-LTB4 + ATP + CoA => pmet_HMR_1250  (endoplasmic reticulum)
   Genes: ACSL4 or ACSL3 or SLC27A2 or ACSL1 or ACSL5

724. (No1) (HMR_1250No1)
   0.0095785 prot_O60488 [extracellular] + pmet_HMR_1250 [endoplasmic reticulum] => 20-CoA-20-oxo-LTB4 [endoplasmic reticulum] + AMP [endoplasmic reticulum] + PPi [endoplasmic reticulum]
   Genes: ACSL4

725. (reversible) (arm) (arm_HMR_1250_REV)
   20-CoA-20-oxo-LTB4 + AMP + PPi => pmet_HMR_1250_REV  (endoplasmic reticulum)
   Genes: ACSL4 or ACSL3 or SLC27A2 or ACSL1 or ACSL5

726. (reversible) (No1) (HMR_1250_REVNo1)
   0.00023148 prot_O60488 [extracellular] + pmet_HMR_1250_REV [endoplasmic reticulum] => 20-COOH-LTB4 [endoplasmic reticulum] + ATP [endoplasmic reticulum] + CoA [endoplasmic reticulum]
   Genes: ACSL4

727. (reversible) (No2) (HMR_1250_REVNo2)
   0.00023148 prot_O95573 [extracellular] + pmet_HMR_1250_REV [endoplasmic reticulum] => 20-COOH-LTB4 [endoplasmic reticulum] + ATP [endoplasmic reticulum] + CoA [endoplasmic reticulum]
   Genes: ACSL3

728. (reversible) (No3) (HMR_1250_REVNo3)
   0.00023148 prot_O14975 [extracellular] + pmet_HMR_1250_REV [endoplasmic reticulum] => 20-COOH-LTB4 [endoplasmic reticulum] + ATP [endoplasmic reticulum] + CoA [endoplasmic reticulum]
   Genes: SLC27A2

729. (reversible) (No4) (HMR_1250_REVNo4)
   0.00023148 prot_P33121 [extracellular] + pmet_HMR_1250_REV [endoplasmic reticulum] => 20-COOH-LTB4 [endoplasmic reticulum] + ATP [endoplasmic reticulum] + CoA [endoplasmic reticulum]
   Genes: ACSL1

730. (reversible) (No5) (HMR_1250_REVNo5)
   0.00023148 prot_Q9ULC5 [extracellular] + pmet_HMR_1250_REV [endoplasmic reticulum] => 20-COOH-LTB4 [endoplasmic reticulum] + ATP [endoplasmic reticulum] + CoA [endoplasmic reticulum]
   Genes: ACSL5

731. (No2) (HMR_1250No2)
   0.0095785 prot_O95573 [extracellular] + pmet_HMR_1250 [endoplasmic reticulum] => 20-CoA-20-oxo-LTB4 [endoplasmic reticulum] + AMP [endoplasmic reticulum] + PPi [endoplasmic reticulum]
   Genes: ACSL3

732. (No3) (HMR_1250No3)
   0.0095785 prot_O14975 [extracellular] + pmet_HMR_1250 [endoplasmic reticulum] => 20-CoA-20-oxo-LTB4 [endoplasmic reticulum] + AMP [endoplasmic reticulum] + PPi [endoplasmic reticulum]
   Genes: SLC27A2

733. (No4) (HMR_1250No4)
   0.0095785 prot_P33121 [extracellular] + pmet_HMR_1250 [endoplasmic reticulum] => 20-CoA-20-oxo-LTB4 [endoplasmic reticulum] + AMP [endoplasmic reticulum] + PPi [endoplasmic reticulum]
   Genes: ACSL1

734. (No5) (HMR_1250No5)
   0.0095785 prot_Q9ULC5 [extracellular] + pmet_HMR_1250 [endoplasmic reticulum] => 20-CoA-20-oxo-LTB4 [endoplasmic reticulum] + AMP [endoplasmic reticulum] + PPi [endoplasmic reticulum]
   Genes: ACSL5

735. (reversible) (No2) (HMR_1134_REVNo2)
   7.9365e-05 prot_P05091 [extracellular] + pmet_HMR_1134_REV [endoplasmic reticulum] => 20-COOH-LTB4 [endoplasmic reticulum] + 2 H+ [endoplasmic reticulum] + NADH [endoplasmic reticulum]
   Genes: ALDH2

736. (reversible) (No3) (HMR_1134_REVNo3)
   7.9365e-05 prot_P30837 [extracellular] + pmet_HMR_1134_REV [endoplasmic reticulum] => 20-COOH-LTB4 [endoplasmic reticulum] + 2 H+ [endoplasmic reticulum] + NADH [endoplasmic reticulum]
   Genes: ALDH1B1

737. (reversible) (No4) (HMR_1134_REVNo4)
   7.9365e-05 prot_P49189 [extracellular] + pmet_HMR_1134_REV [endoplasmic reticulum] => 20-COOH-LTB4 [endoplasmic reticulum] + 2 H+ [endoplasmic reticulum] + NADH [endoplasmic reticulum]
   Genes: ALDH9A1

738. (reversible) (No5) (HMR_1134_REVNo5)
   7.9365e-05 prot_P49419 [extracellular] + pmet_HMR_1134_REV [endoplasmic reticulum] => 20-COOH-LTB4 [endoplasmic reticulum] + 2 H+ [endoplasmic reticulum] + NADH [endoplasmic reticulum]
   Genes: ALDH7A1

739. (No2) (HMR_1131No2)
   1.5288e-07 prot_P11766 [extracellular] + pmet_HMR_1131 [endoplasmic reticulum] => 20-oxo-LTB4 [endoplasmic reticulum] + H+ [endoplasmic reticulum] + NADH [endoplasmic reticulum]
   Genes: ADH5

740. (arm) (arm_HMR_1146)
   5-oxo-6-trans-LTB4 + H+ + NADPH => pmet_HMR_1146  (cytosol)
   Genes: DHRS4 or CBR1 or CBR3

741. (No1) (HMR_1146No1)
   1.5518e-06 prot_Q9BTZ2 [extracellular] + pmet_HMR_1146 [cytosol] => 6-trans-LTB4 [cytosol] + NADP+ [cytosol]
   Genes: DHRS4

742. (reversible) (arm) (arm_HMR_1146_REV)
   6-trans-LTB4 + NADP+ => pmet_HMR_1146_REV  (cytosol)
   Genes: DHRS4 or CBR1 or CBR3

743. (reversible) (No1) (HMR_1146_REVNo1)
   1.1431e-06 prot_Q9BTZ2 [extracellular] + pmet_HMR_1146_REV [cytosol] => 5-oxo-6-trans-LTB4 [cytosol] + H+ [cytosol] + NADPH [cytosol]
   Genes: DHRS4

744. (arm) (arm_HMR_1149)
   5-oxo-6-trans-LTB4 + H+ + NADPH => pmet_HMR_1149  (cytosol)
   Genes: CYP1B1 or CYP1A1 or CYP2U1 or CYP2S1

745. (No1) (HMR_1149No1)
   2.1786e-05 prot_Q16678 [extracellular] + pmet_HMR_1149 [cytosol] => 6,7-dihydro-5-oxo-LTB4 [cytosol] + NADP+ [cytosol]
   Genes: CYP1B1

746. (arm) (arm_HMR_1153)
   6,7-dihydro-5-oxo-LTB4 + H+ + NADPH => pmet_HMR_1153  (cytosol)
   Genes: CYP1B1 or CYP1A1 or CYP2U1 or CYP2S1

747. (No1) (HMR_1153No1)
   2.1786e-05 prot_Q16678 [extracellular] + pmet_HMR_1153 [cytosol] => 6,7-dihydro-LTB4 [cytosol] + NADP+ [cytosol]
   Genes: CYP1B1

748. (reversible) (arm) (arm_HMR_1153_REV)
   6,7-dihydro-LTB4 + NADP+ => pmet_HMR_1153_REV  (cytosol)
   Genes: CYP1B1 or CYP1A1 or CYP2U1 or CYP2S1

749. (reversible) (No1) (HMR_1153_REVNo1)
   2.2694e-06 prot_Q16678 [extracellular] + pmet_HMR_1153_REV [cytosol] => 6,7-dihydro-5-oxo-LTB4 [cytosol] + H+ [cytosol] + NADPH [cytosol]
   Genes: CYP1B1

750. (reversible) (arm) (arm_HMR_1149_REV)
   6,7-dihydro-5-oxo-LTB4 + NADP+ => pmet_HMR_1149_REV  (cytosol)
   Genes: CYP1B1 or CYP1A1 or CYP2U1 or CYP2S1

751. (reversible) (No1) (HMR_1149_REVNo1)
   2.2694e-06 prot_Q16678 [extracellular] + pmet_HMR_1149_REV [cytosol] => 5-oxo-6-trans-LTB4 [cytosol] + H+ [cytosol] + NADPH [cytosol]
   Genes: CYP1B1

752. (reversible) (No2) (HMR_1149_REVNo2)
   2.2694e-06 prot_P04798 [extracellular] + pmet_HMR_1149_REV [cytosol] => 5-oxo-6-trans-LTB4 [cytosol] + H+ [cytosol] + NADPH [cytosol]
   Genes: CYP1A1

753. (reversible) (No3) (HMR_1149_REVNo3)
   2.2694e-06 prot_Q7Z449 [extracellular] + pmet_HMR_1149_REV [cytosol] => 5-oxo-6-trans-LTB4 [cytosol] + H+ [cytosol] + NADPH [cytosol]
   Genes: CYP2U1

754. (reversible) (No4) (HMR_1149_REVNo4)
   2.2694e-06 prot_Q96SQ9 [extracellular] + pmet_HMR_1149_REV [cytosol] => 5-oxo-6-trans-LTB4 [cytosol] + H+ [cytosol] + NADPH [cytosol]
   Genes: CYP2S1

755. (reversible) (arm) (arm_HMR_1157_REV)
   6,7-dihydro-5-oxo-LTB4 + ATP + CoA => pmet_HMR_1157_REV  (cytosol)
   Genes: ACSL4 or ACSL3 or SLC27A2 or ACSL1 or ACSL5

756. (reversible) (No1) (HMR_1157_REVNo1)
   0.0095785 prot_O60488 [extracellular] + pmet_HMR_1157_REV [cytosol] => 5-oxo-12(R)-hydroxy-eicosa-(8E,10E,14Z)-trienoyl-CoA [cytosol] + AMP [cytosol] + PPi [cytosol]
   Genes: ACSL4

757. (arm) (arm_HMR_1157)
   5-oxo-12(R)-hydroxy-eicosa-(8E,10E,14Z)-trienoyl-CoA + AMP + PPi => pmet_HMR_1157  (cytosol)
   Genes: ACSL4 or ACSL3 or SLC27A2 or ACSL1 or ACSL5

758. (No1) (HMR_1157No1)
   0.00023148 prot_O60488 [extracellular] + pmet_HMR_1157 [cytosol] => 6,7-dihydro-5-oxo-LTB4 [cytosol] + ATP [cytosol] + CoA [cytosol]
   Genes: ACSL4

759. (No2) (HMR_1157No2)
   0.00023148 prot_O95573 [extracellular] + pmet_HMR_1157 [cytosol] => 6,7-dihydro-5-oxo-LTB4 [cytosol] + ATP [cytosol] + CoA [cytosol]
   Genes: ACSL3

760. (No3) (HMR_1157No3)
   0.00023148 prot_O14975 [extracellular] + pmet_HMR_1157 [cytosol] => 6,7-dihydro-5-oxo-LTB4 [cytosol] + ATP [cytosol] + CoA [cytosol]
   Genes: SLC27A2

761. (No4) (HMR_1157No4)
   0.00023148 prot_P33121 [extracellular] + pmet_HMR_1157 [cytosol] => 6,7-dihydro-5-oxo-LTB4 [cytosol] + ATP [cytosol] + CoA [cytosol]
   Genes: ACSL1

762. (No5) (HMR_1157No5)
   0.00023148 prot_Q9ULC5 [extracellular] + pmet_HMR_1157 [cytosol] => 6,7-dihydro-5-oxo-LTB4 [cytosol] + ATP [cytosol] + CoA [cytosol]
   Genes: ACSL5

763. (reversible) (No2) (HMR_1157_REVNo2)
   0.0095785 prot_O95573 [extracellular] + pmet_HMR_1157_REV [cytosol] => 5-oxo-12(R)-hydroxy-eicosa-(8E,10E,14Z)-trienoyl-CoA [cytosol] + AMP [cytosol] + PPi [cytosol]
   Genes: ACSL3

764. (reversible) (No3) (HMR_1157_REVNo3)
   0.0095785 prot_O14975 [extracellular] + pmet_HMR_1157_REV [cytosol] => 5-oxo-12(R)-hydroxy-eicosa-(8E,10E,14Z)-trienoyl-CoA [cytosol] + AMP [cytosol] + PPi [cytosol]
   Genes: SLC27A2

765. (reversible) (No4) (HMR_1157_REVNo4)
   0.0095785 prot_P33121 [extracellular] + pmet_HMR_1157_REV [cytosol] => 5-oxo-12(R)-hydroxy-eicosa-(8E,10E,14Z)-trienoyl-CoA [cytosol] + AMP [cytosol] + PPi [cytosol]
   Genes: ACSL1

766. (reversible) (No5) (HMR_1157_REVNo5)
   0.0095785 prot_Q9ULC5 [extracellular] + pmet_HMR_1157_REV [cytosol] => 5-oxo-12(R)-hydroxy-eicosa-(8E,10E,14Z)-trienoyl-CoA [cytosol] + AMP [cytosol] + PPi [cytosol]
   Genes: ACSL5

767. (reversible) (No2) (HMR_1153_REVNo2)
   2.2694e-06 prot_P04798 [extracellular] + pmet_HMR_1153_REV [cytosol] => 6,7-dihydro-5-oxo-LTB4 [cytosol] + H+ [cytosol] + NADPH [cytosol]
   Genes: CYP1A1

768. (reversible) (No3) (HMR_1153_REVNo3)
   2.2694e-06 prot_Q7Z449 [extracellular] + pmet_HMR_1153_REV [cytosol] => 6,7-dihydro-5-oxo-LTB4 [cytosol] + H+ [cytosol] + NADPH [cytosol]
   Genes: CYP2U1

769. (reversible) (No4) (HMR_1153_REVNo4)
   2.2694e-06 prot_Q96SQ9 [extracellular] + pmet_HMR_1153_REV [cytosol] => 6,7-dihydro-5-oxo-LTB4 [cytosol] + H+ [cytosol] + NADPH [cytosol]
   Genes: CYP2S1

770. (No2) (HMR_1153No2)
   2.1786e-05 prot_P04798 [extracellular] + pmet_HMR_1153 [cytosol] => 6,7-dihydro-LTB4 [cytosol] + NADP+ [cytosol]
   Genes: CYP1A1

771. (No3) (HMR_1153No3)
   2.1786e-05 prot_Q7Z449 [extracellular] + pmet_HMR_1153 [cytosol] => 6,7-dihydro-LTB4 [cytosol] + NADP+ [cytosol]
   Genes: CYP2U1

772. (No4) (HMR_1153No4)
   2.1786e-05 prot_Q96SQ9 [extracellular] + pmet_HMR_1153 [cytosol] => 6,7-dihydro-LTB4 [cytosol] + NADP+ [cytosol]
   Genes: CYP2S1

773. (No2) (HMR_1149No2)
   2.1786e-05 prot_P04798 [extracellular] + pmet_HMR_1149 [cytosol] => 6,7-dihydro-5-oxo-LTB4 [cytosol] + NADP+ [cytosol]
   Genes: CYP1A1

774. (No3) (HMR_1149No3)
   2.1786e-05 prot_Q7Z449 [extracellular] + pmet_HMR_1149 [cytosol] => 6,7-dihydro-5-oxo-LTB4 [cytosol] + NADP+ [cytosol]
   Genes: CYP2U1

775. (No4) (HMR_1149No4)
   2.1786e-05 prot_Q96SQ9 [extracellular] + pmet_HMR_1149 [cytosol] => 6,7-dihydro-5-oxo-LTB4 [cytosol] + NADP+ [cytosol]
   Genes: CYP2S1

776. (reversible) (No2) (HMR_1146_REVNo2)
   1.1431e-06 prot_P16152 [extracellular] + pmet_HMR_1146_REV [cytosol] => 5-oxo-6-trans-LTB4 [cytosol] + H+ [cytosol] + NADPH [cytosol]
   Genes: CBR1

777. (reversible) (No3) (HMR_1146_REVNo3)
   1.1431e-06 prot_O75828 [extracellular] + pmet_HMR_1146_REV [cytosol] => 5-oxo-6-trans-LTB4 [cytosol] + H+ [cytosol] + NADPH [cytosol]
   Genes: CBR3

778. (No2) (HMR_1146No2)
   1.5518e-06 prot_P16152 [extracellular] + pmet_HMR_1146 [cytosol] => 6-trans-LTB4 [cytosol] + NADP+ [cytosol]
   Genes: CBR1

779. (No3) (HMR_1146No3)
   1.5518e-06 prot_O75828 [extracellular] + pmet_HMR_1146 [cytosol] => 6-trans-LTB4 [cytosol] + NADP+ [cytosol]
   Genes: CBR3

780. (arm) (arm_HMR_1147)
   5-oxo-6-trans-LTB4 + H+ + NADPH => pmet_HMR_1147  (mitochondria)
   Genes: DHRS4 or CBR1 or CBR3

781. (No1) (HMR_1147No1)
   1.5518e-06 prot_Q9BTZ2 [extracellular] + pmet_HMR_1147 [mitochondria] => 6-trans-LTB4 [mitochondria] + NADP+ [mitochondria]
   Genes: DHRS4

782. (reversible) (arm) (arm_HMR_1147_REV)
   6-trans-LTB4 + NADP+ => pmet_HMR_1147_REV  (mitochondria)
   Genes: DHRS4 or CBR1 or CBR3

783. (reversible) (No1) (HMR_1147_REVNo1)
   1.1431e-06 prot_Q9BTZ2 [extracellular] + pmet_HMR_1147_REV [mitochondria] => 5-oxo-6-trans-LTB4 [mitochondria] + H+ [mitochondria] + NADPH [mitochondria]
   Genes: DHRS4

784. (arm) (arm_HMR_1150)
   5-oxo-6-trans-LTB4 + H+ + NADPH => pmet_HMR_1150  (mitochondria)
   Genes: CYP1B1 or CYP1A1 or CYP2U1 or CYP2S1

785. (No1) (HMR_1150No1)
   2.1786e-05 prot_Q16678 [extracellular] + pmet_HMR_1150 [mitochondria] => 6,7-dihydro-5-oxo-LTB4 [mitochondria] + NADP+ [mitochondria]
   Genes: CYP1B1

786. (arm) (arm_HMR_1154)
   6,7-dihydro-5-oxo-LTB4 + H+ + NADPH => pmet_HMR_1154  (mitochondria)
   Genes: CYP1B1 or CYP1A1 or CYP2U1 or CYP2S1

787. (No1) (HMR_1154No1)
   2.1786e-05 prot_Q16678 [extracellular] + pmet_HMR_1154 [mitochondria] => 6,7-dihydro-LTB4 [mitochondria] + NADP+ [mitochondria]
   Genes: CYP1B1

788. (reversible) (arm) (arm_HMR_1154_REV)
   6,7-dihydro-LTB4 + NADP+ => pmet_HMR_1154_REV  (mitochondria)
   Genes: CYP1B1 or CYP1A1 or CYP2U1 or CYP2S1

789. (reversible) (No1) (HMR_1154_REVNo1)
   2.2694e-06 prot_Q16678 [extracellular] + pmet_HMR_1154_REV [mitochondria] => 6,7-dihydro-5-oxo-LTB4 [mitochondria] + H+ [mitochondria] + NADPH [mitochondria]
   Genes: CYP1B1

790. (reversible) (arm) (arm_HMR_1150_REV)
   6,7-dihydro-5-oxo-LTB4 + NADP+ => pmet_HMR_1150_REV  (mitochondria)
   Genes: CYP1B1 or CYP1A1 or CYP2U1 or CYP2S1

791. (reversible) (No1) (HMR_1150_REVNo1)
   2.2694e-06 prot_Q16678 [extracellular] + pmet_HMR_1150_REV [mitochondria] => 5-oxo-6-trans-LTB4 [mitochondria] + H+ [mitochondria] + NADPH [mitochondria]
   Genes: CYP1B1

792. (reversible) (No2) (HMR_1150_REVNo2)
   2.2694e-06 prot_P04798 [extracellular] + pmet_HMR_1150_REV [mitochondria] => 5-oxo-6-trans-LTB4 [mitochondria] + H+ [mitochondria] + NADPH [mitochondria]
   Genes: CYP1A1

793. (reversible) (No3) (HMR_1150_REVNo3)
   2.2694e-06 prot_Q7Z449 [extracellular] + pmet_HMR_1150_REV [mitochondria] => 5-oxo-6-trans-LTB4 [mitochondria] + H+ [mitochondria] + NADPH [mitochondria]
   Genes: CYP2U1

794. (reversible) (No4) (HMR_1150_REVNo4)
   2.2694e-06 prot_Q96SQ9 [extracellular] + pmet_HMR_1150_REV [mitochondria] => 5-oxo-6-trans-LTB4 [mitochondria] + H+ [mitochondria] + NADPH [mitochondria]
   Genes: CYP2S1

795. (reversible) (arm) (arm_HMR_1158_REV)
   6,7-dihydro-5-oxo-LTB4 + ATP + CoA => pmet_HMR_1158_REV  (mitochondria)
   Genes: ACSL4 or ACSL3 or SLC27A2 or ACSL1 or ACSL5

796. (reversible) (No1) (HMR_1158_REVNo1)
   0.0095785 prot_O60488 [extracellular] + pmet_HMR_1158_REV [mitochondria] => 5-oxo-12(R)-hydroxy-eicosa-(8E,10E,14Z)-trienoyl-CoA [mitochondria] + AMP [mitochondria] + PPi [mitochondria]
   Genes: ACSL4

797. (arm) (arm_HMR_1158)
   5-oxo-12(R)-hydroxy-eicosa-(8E,10E,14Z)-trienoyl-CoA + AMP + PPi => pmet_HMR_1158  (mitochondria)
   Genes: ACSL4 or ACSL3 or SLC27A2 or ACSL1 or ACSL5

798. (No1) (HMR_1158No1)
   0.00023148 prot_O60488 [extracellular] + pmet_HMR_1158 [mitochondria] => 6,7-dihydro-5-oxo-LTB4 [mitochondria] + ATP [mitochondria] + CoA [mitochondria]
   Genes: ACSL4

799. (No2) (HMR_1158No2)
   0.00023148 prot_O95573 [extracellular] + pmet_HMR_1158 [mitochondria] => 6,7-dihydro-5-oxo-LTB4 [mitochondria] + ATP [mitochondria] + CoA [mitochondria]
   Genes: ACSL3

800. (No3) (HMR_1158No3)
   0.00023148 prot_O14975 [extracellular] + pmet_HMR_1158 [mitochondria] => 6,7-dihydro-5-oxo-LTB4 [mitochondria] + ATP [mitochondria] + CoA [mitochondria]
   Genes: SLC27A2

801. (No4) (HMR_1158No4)
   0.00023148 prot_P33121 [extracellular] + pmet_HMR_1158 [mitochondria] => 6,7-dihydro-5-oxo-LTB4 [mitochondria] + ATP [mitochondria] + CoA [mitochondria]
   Genes: ACSL1

802. (No5) (HMR_1158No5)
   0.00023148 prot_Q9ULC5 [extracellular] + pmet_HMR_1158 [mitochondria] => 6,7-dihydro-5-oxo-LTB4 [mitochondria] + ATP [mitochondria] + CoA [mitochondria]
   Genes: ACSL5

803. (arm) (arm_HMR_1161)
   5-oxo-12(R)-hydroxy-eicosa-(8E,10E,14Z)-trienoyl-CoA + O2 => pmet_HMR_1161  (mitochondria)
   Genes: ACOX3 or ACOX1

804. (No1) (HMR_1161No1)
   12.8601 prot_O15254 [extracellular] + pmet_HMR_1161 [mitochondria] => 5-oxo-12(R)-hydroxy-eicosa-(2E,8E,10E,14Z)-tetraenoyl-CoA [mitochondria] + H2O2 [mitochondria]
   Genes: ACOX3

805. (No1) (HMR_1163No1)
   5-oxo-12(R)-hydroxy-eicosa-(2E,8E,10E,14Z)-tetraenoyl-CoA [mitochondria] + H2O [mitochondria] + 4.9017e-08 prot_P30084 [extracellular] + 4.9017e-08 prot_P40939 [extracellular] + 4.9017e-08 prot_Q08426 [extracellular] => 3(S),12(R)-dihydroxy-5-oxo-eicosa-(8E,10E,14Z)-trienoyl-CoA [mitochondria]
   Genes: HADHA and EHHADH and ECHS1

806. (No1) (HMR_1165No1)
   3(S),12(R)-dihydroxy-5-oxo-eicosa-(8E,10E,14Z)-trienoyl-CoA [mitochondria] + NAD+ [mitochondria] + 1.5288e-07 prot_P40939 [extracellular] + 1.5288e-07 prot_Q16836 [extracellular] + 1.5288e-07 prot_Q99714 [extracellular] => 3,5-dioxo-12(R)-hydroxy-eicosa-(8E,10E,14Z)-trienoyl-CoA [mitochondria] + H+ [mitochondria] + NADH [mitochondria]
   Genes: HSD17B10 and HADHA and HADH

807. (No1) (HMR_1167No1)
   3,5-dioxo-12(R)-hydroxy-eicosa-(8E,10E,14Z)-trienoyl-CoA [mitochondria] + CoA [mitochondria] + 1.8769e-05 prot_P40939 [extracellular] + 1.8769e-05 prot_P42765 [extracellular] + 1.8769e-05 prot_P55084 [extracellular] => 3-oxo-10(R)-hydroxy-octadeca-(6E,8E,12Z)-trienoyl-CoA [mitochondria] + acetyl-CoA [mitochondria]
   Genes: HADHA and HADHB and ACAA2

808. (arm) (arm_HMR_1170)
   3-oxo-10(R)-hydroxy-octadeca-(6E,8E,12Z)-trienoyl-CoA + H2O => pmet_HMR_1170  (mitochondria)
   Genes: ACOT7 or ACOT2 or ACOT1

809. (No1) (HMR_1170No1)
   8.4175e-07 prot_O00154 [extracellular] + pmet_HMR_1170 [mitochondria] => 3-oxo-10(R)-hydroxy-octadeca-(6E,8E,12Z)-trienoate [mitochondria] + CoA [mitochondria] + H+ [mitochondria]
   Genes: ACOT7

810. (No2) (HMR_1170No2)
   8.4175e-07 prot_P49753 [extracellular] + pmet_HMR_1170 [mitochondria] => 3-oxo-10(R)-hydroxy-octadeca-(6E,8E,12Z)-trienoate [mitochondria] + CoA [mitochondria] + H+ [mitochondria]
   Genes: ACOT2

811. (No3) (HMR_1170No3)
   8.4175e-07 prot_Q86TX2 [extracellular] + pmet_HMR_1170 [mitochondria] => 3-oxo-10(R)-hydroxy-octadeca-(6E,8E,12Z)-trienoate [mitochondria] + CoA [mitochondria] + H+ [mitochondria]
   Genes: ACOT1

812. (No2) (HMR_1161No2)
   12.8601 prot_Q15067 [extracellular] + pmet_HMR_1161 [mitochondria] => 5-oxo-12(R)-hydroxy-eicosa-(2E,8E,10E,14Z)-tetraenoyl-CoA [mitochondria] + H2O2 [mitochondria]
   Genes: ACOX1

813. (reversible) (No2) (HMR_1158_REVNo2)
   0.0095785 prot_O95573 [extracellular] + pmet_HMR_1158_REV [mitochondria] => 5-oxo-12(R)-hydroxy-eicosa-(8E,10E,14Z)-trienoyl-CoA [mitochondria] + AMP [mitochondria] + PPi [mitochondria]
   Genes: ACSL3

814. (reversible) (No3) (HMR_1158_REVNo3)
   0.0095785 prot_O14975 [extracellular] + pmet_HMR_1158_REV [mitochondria] => 5-oxo-12(R)-hydroxy-eicosa-(8E,10E,14Z)-trienoyl-CoA [mitochondria] + AMP [mitochondria] + PPi [mitochondria]
   Genes: SLC27A2

815. (reversible) (No4) (HMR_1158_REVNo4)
   0.0095785 prot_P33121 [extracellular] + pmet_HMR_1158_REV [mitochondria] => 5-oxo-12(R)-hydroxy-eicosa-(8E,10E,14Z)-trienoyl-CoA [mitochondria] + AMP [mitochondria] + PPi [mitochondria]
   Genes: ACSL1

816. (reversible) (No5) (HMR_1158_REVNo5)
   0.0095785 prot_Q9ULC5 [extracellular] + pmet_HMR_1158_REV [mitochondria] => 5-oxo-12(R)-hydroxy-eicosa-(8E,10E,14Z)-trienoyl-CoA [mitochondria] + AMP [mitochondria] + PPi [mitochondria]
   Genes: ACSL5

817. (reversible) (No2) (HMR_1154_REVNo2)
   2.2694e-06 prot_P04798 [extracellular] + pmet_HMR_1154_REV [mitochondria] => 6,7-dihydro-5-oxo-LTB4 [mitochondria] + H+ [mitochondria] + NADPH [mitochondria]
   Genes: CYP1A1

818. (reversible) (No3) (HMR_1154_REVNo3)
   2.2694e-06 prot_Q7Z449 [extracellular] + pmet_HMR_1154_REV [mitochondria] => 6,7-dihydro-5-oxo-LTB4 [mitochondria] + H+ [mitochondria] + NADPH [mitochondria]
   Genes: CYP2U1

819. (reversible) (No4) (HMR_1154_REVNo4)
   2.2694e-06 prot_Q96SQ9 [extracellular] + pmet_HMR_1154_REV [mitochondria] => 6,7-dihydro-5-oxo-LTB4 [mitochondria] + H+ [mitochondria] + NADPH [mitochondria]
   Genes: CYP2S1

820. (No2) (HMR_1154No2)
   2.1786e-05 prot_P04798 [extracellular] + pmet_HMR_1154 [mitochondria] => 6,7-dihydro-LTB4 [mitochondria] + NADP+ [mitochondria]
   Genes: CYP1A1

821. (No3) (HMR_1154No3)
   2.1786e-05 prot_Q7Z449 [extracellular] + pmet_HMR_1154 [mitochondria] => 6,7-dihydro-LTB4 [mitochondria] + NADP+ [mitochondria]
   Genes: CYP2U1

822. (No4) (HMR_1154No4)
   2.1786e-05 prot_Q96SQ9 [extracellular] + pmet_HMR_1154 [mitochondria] => 6,7-dihydro-LTB4 [mitochondria] + NADP+ [mitochondria]
   Genes: CYP2S1

823. (No2) (HMR_1150No2)
   2.1786e-05 prot_P04798 [extracellular] + pmet_HMR_1150 [mitochondria] => 6,7-dihydro-5-oxo-LTB4 [mitochondria] + NADP+ [mitochondria]
   Genes: CYP1A1

824. (No3) (HMR_1150No3)
   2.1786e-05 prot_Q7Z449 [extracellular] + pmet_HMR_1150 [mitochondria] => 6,7-dihydro-5-oxo-LTB4 [mitochondria] + NADP+ [mitochondria]
   Genes: CYP2U1

825. (No4) (HMR_1150No4)
   2.1786e-05 prot_Q96SQ9 [extracellular] + pmet_HMR_1150 [mitochondria] => 6,7-dihydro-5-oxo-LTB4 [mitochondria] + NADP+ [mitochondria]
   Genes: CYP2S1

826. (reversible) (No2) (HMR_1147_REVNo2)
   1.1431e-06 prot_P16152 [extracellular] + pmet_HMR_1147_REV [mitochondria] => 5-oxo-6-trans-LTB4 [mitochondria] + H+ [mitochondria] + NADPH [mitochondria]
   Genes: CBR1

827. (reversible) (No3) (HMR_1147_REVNo3)
   1.1431e-06 prot_O75828 [extracellular] + pmet_HMR_1147_REV [mitochondria] => 5-oxo-6-trans-LTB4 [mitochondria] + H+ [mitochondria] + NADPH [mitochondria]
   Genes: CBR3

828. (No2) (HMR_1147No2)
   1.5518e-06 prot_P16152 [extracellular] + pmet_HMR_1147 [mitochondria] => 6-trans-LTB4 [mitochondria] + NADP+ [mitochondria]
   Genes: CBR1

829. (No3) (HMR_1147No3)
   1.5518e-06 prot_O75828 [extracellular] + pmet_HMR_1147 [mitochondria] => 6-trans-LTB4 [mitochondria] + NADP+ [mitochondria]
   Genes: CBR3

830. (arm) (arm_HMR_1148)
   5-oxo-6-trans-LTB4 + H+ + NADPH => pmet_HMR_1148  (peroxisome)
   Genes: DHRS4 or CBR1 or CBR3

831. (No1) (HMR_1148No1)
   1.5518e-06 prot_Q9BTZ2 [extracellular] + pmet_HMR_1148 [peroxisome] => 6-trans-LTB4 [peroxisome] + NADP+ [peroxisome]
   Genes: DHRS4

832. (reversible) (arm) (arm_HMR_1148_REV)
   6-trans-LTB4 + NADP+ => pmet_HMR_1148_REV  (peroxisome)
   Genes: DHRS4 or CBR1 or CBR3

833. (reversible) (No1) (HMR_1148_REVNo1)
   1.1431e-06 prot_Q9BTZ2 [extracellular] + pmet_HMR_1148_REV [peroxisome] => 5-oxo-6-trans-LTB4 [peroxisome] + H+ [peroxisome] + NADPH [peroxisome]
   Genes: DHRS4

834. (arm) (arm_HMR_1152)
   5-oxo-6-trans-LTB4 + H+ + NADPH => pmet_HMR_1152  (peroxisome)
   Genes: CYP1B1 or CYP1A1 or CYP2U1 or CYP2S1

835. (No1) (HMR_1152No1)
   2.1786e-05 prot_Q16678 [extracellular] + pmet_HMR_1152 [peroxisome] => 6,7-dihydro-5-oxo-LTB4 [peroxisome] + NADP+ [peroxisome]
   Genes: CYP1B1

836. (arm) (arm_HMR_1156)
   6,7-dihydro-5-oxo-LTB4 + H+ + NADPH => pmet_HMR_1156  (peroxisome)
   Genes: CYP1B1 or CYP1A1 or CYP2U1 or CYP2S1

837. (No1) (HMR_1156No1)
   2.1786e-05 prot_Q16678 [extracellular] + pmet_HMR_1156 [peroxisome] => 6,7-dihydro-LTB4 [peroxisome] + NADP+ [peroxisome]
   Genes: CYP1B1

838. (reversible) (arm) (arm_HMR_1156_REV)
   6,7-dihydro-LTB4 + NADP+ => pmet_HMR_1156_REV  (peroxisome)
   Genes: CYP1B1 or CYP1A1 or CYP2U1 or CYP2S1

839. (reversible) (No1) (HMR_1156_REVNo1)
   2.2694e-06 prot_Q16678 [extracellular] + pmet_HMR_1156_REV [peroxisome] => 6,7-dihydro-5-oxo-LTB4 [peroxisome] + H+ [peroxisome] + NADPH [peroxisome]
   Genes: CYP1B1

840. (reversible) (arm) (arm_HMR_1152_REV)
   6,7-dihydro-5-oxo-LTB4 + NADP+ => pmet_HMR_1152_REV  (peroxisome)
   Genes: CYP1B1 or CYP1A1 or CYP2U1 or CYP2S1

841. (reversible) (No1) (HMR_1152_REVNo1)
   2.2694e-06 prot_Q16678 [extracellular] + pmet_HMR_1152_REV [peroxisome] => 5-oxo-6-trans-LTB4 [peroxisome] + H+ [peroxisome] + NADPH [peroxisome]
   Genes: CYP1B1

842. (reversible) (No2) (HMR_1152_REVNo2)
   2.2694e-06 prot_P04798 [extracellular] + pmet_HMR_1152_REV [peroxisome] => 5-oxo-6-trans-LTB4 [peroxisome] + H+ [peroxisome] + NADPH [peroxisome]
   Genes: CYP1A1

843. (reversible) (No3) (HMR_1152_REVNo3)
   2.2694e-06 prot_Q7Z449 [extracellular] + pmet_HMR_1152_REV [peroxisome] => 5-oxo-6-trans-LTB4 [peroxisome] + H+ [peroxisome] + NADPH [peroxisome]
   Genes: CYP2U1

844. (reversible) (No4) (HMR_1152_REVNo4)
   2.2694e-06 prot_Q96SQ9 [extracellular] + pmet_HMR_1152_REV [peroxisome] => 5-oxo-6-trans-LTB4 [peroxisome] + H+ [peroxisome] + NADPH [peroxisome]
   Genes: CYP2S1

845. (reversible) (arm) (arm_HMR_1160_REV)
   6,7-dihydro-5-oxo-LTB4 + ATP + CoA => pmet_HMR_1160_REV  (peroxisome)
   Genes: ACSL4 or ACSL3 or SLC27A2 or ACSL1 or ACSL5

846. (reversible) (No1) (HMR_1160_REVNo1)
   0.0095785 prot_O60488 [extracellular] + pmet_HMR_1160_REV [peroxisome] => 5-oxo-12(R)-hydroxy-eicosa-(8E,10E,14Z)-trienoyl-CoA [peroxisome] + AMP [peroxisome] + PPi [peroxisome]
   Genes: ACSL4

847. (arm) (arm_HMR_1160)
   5-oxo-12(R)-hydroxy-eicosa-(8E,10E,14Z)-trienoyl-CoA + AMP + PPi => pmet_HMR_1160  (peroxisome)
   Genes: ACSL4 or ACSL3 or SLC27A2 or ACSL1 or ACSL5

848. (No1) (HMR_1160No1)
   0.00023148 prot_O60488 [extracellular] + pmet_HMR_1160 [peroxisome] => 6,7-dihydro-5-oxo-LTB4 [peroxisome] + ATP [peroxisome] + CoA [peroxisome]
   Genes: ACSL4

849. (No2) (HMR_1160No2)
   0.00023148 prot_O95573 [extracellular] + pmet_HMR_1160 [peroxisome] => 6,7-dihydro-5-oxo-LTB4 [peroxisome] + ATP [peroxisome] + CoA [peroxisome]
   Genes: ACSL3

850. (No3) (HMR_1160No3)
   0.00023148 prot_O14975 [extracellular] + pmet_HMR_1160 [peroxisome] => 6,7-dihydro-5-oxo-LTB4 [peroxisome] + ATP [peroxisome] + CoA [peroxisome]
   Genes: SLC27A2

851. (No4) (HMR_1160No4)
   0.00023148 prot_P33121 [extracellular] + pmet_HMR_1160 [peroxisome] => 6,7-dihydro-5-oxo-LTB4 [peroxisome] + ATP [peroxisome] + CoA [peroxisome]
   Genes: ACSL1

852. (No5) (HMR_1160No5)
   0.00023148 prot_Q9ULC5 [extracellular] + pmet_HMR_1160 [peroxisome] => 6,7-dihydro-5-oxo-LTB4 [peroxisome] + ATP [peroxisome] + CoA [peroxisome]
   Genes: ACSL5

853. (arm) (arm_HMR_1162)
   5-oxo-12(R)-hydroxy-eicosa-(8E,10E,14Z)-trienoyl-CoA + O2 => pmet_HMR_1162  (peroxisome)
   Genes: ACOX3 or ACOX1

854. (No1) (HMR_1162No1)
   12.8601 prot_O15254 [extracellular] + pmet_HMR_1162 [peroxisome] => 5-oxo-12(R)-hydroxy-eicosa-(2E,8E,10E,14Z)-tetraenoyl-CoA [peroxisome] + H2O2 [peroxisome]
   Genes: ACOX3

855. (No1) (HMR_1164No1)
   5-oxo-12(R)-hydroxy-eicosa-(2E,8E,10E,14Z)-tetraenoyl-CoA [peroxisome] + H2O [peroxisome] + 1.5288e-07 prot_P40939 [extracellular] + 1.5288e-07 prot_Q08426 [extracellular] + 1.5288e-07 prot_O75521 [extracellular] + 1.5288e-07 prot_P42126 [extracellular] => 3(S),12(R)-dihydroxy-5-oxo-eicosa-(8E,10E,14Z)-trienoyl-CoA [peroxisome]
   Genes: HADHA and EHHADH and ECI1 and ECI2

856. (No1) (HMR_1166No1)
   3(S),12(R)-dihydroxy-5-oxo-eicosa-(8E,10E,14Z)-trienoyl-CoA [peroxisome] + NAD+ [peroxisome] + 1.5288e-07 prot_Q08426 [extracellular] + 1.5288e-07 prot_P09110 [extracellular] + 1.5288e-07 prot_P51659 [extracellular] => 3,5-dioxo-12(R)-hydroxy-eicosa-(8E,10E,14Z)-trienoyl-CoA [peroxisome] + H+ [peroxisome] + NADH [peroxisome]
   Genes: ACAA1 and EHHADH and HSD17B4

857. (No1) (HMR_1168No1)
   3,5-dioxo-12(R)-hydroxy-eicosa-(8E,10E,14Z)-trienoyl-CoA [peroxisome] + CoA [peroxisome] + 1.8769e-05 prot_P09110 [extracellular] + 1.8769e-05 prot_Q9ULV0 [extracellular] => 3-oxo-10(R)-hydroxy-octadeca-(6E,8E,12Z)-trienoyl-CoA [peroxisome] + acetyl-CoA [peroxisome]
   Genes: ACAA1 and MYO5B

858. (arm) (arm_HMR_1171)
   3-oxo-10(R)-hydroxy-octadeca-(6E,8E,12Z)-trienoyl-CoA + H2O => pmet_HMR_1171  (peroxisome)
   Genes: ACOT7 or ACOT2 or ACOT1

859. (No1) (HMR_1171No1)
   8.4175e-07 prot_O00154 [extracellular] + pmet_HMR_1171 [peroxisome] => 3-oxo-10(R)-hydroxy-octadeca-(6E,8E,12Z)-trienoate [peroxisome] + CoA [peroxisome] + H+ [peroxisome]
   Genes: ACOT7

860. (No2) (HMR_1171No2)
   8.4175e-07 prot_P49753 [extracellular] + pmet_HMR_1171 [peroxisome] => 3-oxo-10(R)-hydroxy-octadeca-(6E,8E,12Z)-trienoate [peroxisome] + CoA [peroxisome] + H+ [peroxisome]
   Genes: ACOT2

861. (No3) (HMR_1171No3)
   8.4175e-07 prot_Q86TX2 [extracellular] + pmet_HMR_1171 [peroxisome] => 3-oxo-10(R)-hydroxy-octadeca-(6E,8E,12Z)-trienoate [peroxisome] + CoA [peroxisome] + H+ [peroxisome]
   Genes: ACOT1

862. (No2) (HMR_1162No2)
   12.8601 prot_Q15067 [extracellular] + pmet_HMR_1162 [peroxisome] => 5-oxo-12(R)-hydroxy-eicosa-(2E,8E,10E,14Z)-tetraenoyl-CoA [peroxisome] + H2O2 [peroxisome]
   Genes: ACOX1

863. (reversible) (No2) (HMR_1160_REVNo2)
   0.0095785 prot_O95573 [extracellular] + pmet_HMR_1160_REV [peroxisome] => 5-oxo-12(R)-hydroxy-eicosa-(8E,10E,14Z)-trienoyl-CoA [peroxisome] + AMP [peroxisome] + PPi [peroxisome]
   Genes: ACSL3

864. (reversible) (No3) (HMR_1160_REVNo3)
   0.0095785 prot_O14975 [extracellular] + pmet_HMR_1160_REV [peroxisome] => 5-oxo-12(R)-hydroxy-eicosa-(8E,10E,14Z)-trienoyl-CoA [peroxisome] + AMP [peroxisome] + PPi [peroxisome]
   Genes: SLC27A2

865. (reversible) (No4) (HMR_1160_REVNo4)
   0.0095785 prot_P33121 [extracellular] + pmet_HMR_1160_REV [peroxisome] => 5-oxo-12(R)-hydroxy-eicosa-(8E,10E,14Z)-trienoyl-CoA [peroxisome] + AMP [peroxisome] + PPi [peroxisome]
   Genes: ACSL1

866. (reversible) (No5) (HMR_1160_REVNo5)
   0.0095785 prot_Q9ULC5 [extracellular] + pmet_HMR_1160_REV [peroxisome] => 5-oxo-12(R)-hydroxy-eicosa-(8E,10E,14Z)-trienoyl-CoA [peroxisome] + AMP [peroxisome] + PPi [peroxisome]
   Genes: ACSL5

867. (reversible) (No2) (HMR_1156_REVNo2)
   2.2694e-06 prot_P04798 [extracellular] + pmet_HMR_1156_REV [peroxisome] => 6,7-dihydro-5-oxo-LTB4 [peroxisome] + H+ [peroxisome] + NADPH [peroxisome]
   Genes: CYP1A1

868. (reversible) (No3) (HMR_1156_REVNo3)
   2.2694e-06 prot_Q7Z449 [extracellular] + pmet_HMR_1156_REV [peroxisome] => 6,7-dihydro-5-oxo-LTB4 [peroxisome] + H+ [peroxisome] + NADPH [peroxisome]
   Genes: CYP2U1

869. (reversible) (No4) (HMR_1156_REVNo4)
   2.2694e-06 prot_Q96SQ9 [extracellular] + pmet_HMR_1156_REV [peroxisome] => 6,7-dihydro-5-oxo-LTB4 [peroxisome] + H+ [peroxisome] + NADPH [peroxisome]
   Genes: CYP2S1

870. (No2) (HMR_1156No2)
   2.1786e-05 prot_P04798 [extracellular] + pmet_HMR_1156 [peroxisome] => 6,7-dihydro-LTB4 [peroxisome] + NADP+ [peroxisome]
   Genes: CYP1A1

871. (No3) (HMR_1156No3)
   2.1786e-05 prot_Q7Z449 [extracellular] + pmet_HMR_1156 [peroxisome] => 6,7-dihydro-LTB4 [peroxisome] + NADP+ [peroxisome]
   Genes: CYP2U1

872. (No4) (HMR_1156No4)
   2.1786e-05 prot_Q96SQ9 [extracellular] + pmet_HMR_1156 [peroxisome] => 6,7-dihydro-LTB4 [peroxisome] + NADP+ [peroxisome]
   Genes: CYP2S1

873. (No2) (HMR_1152No2)
   2.1786e-05 prot_P04798 [extracellular] + pmet_HMR_1152 [peroxisome] => 6,7-dihydro-5-oxo-LTB4 [peroxisome] + NADP+ [peroxisome]
   Genes: CYP1A1

874. (No3) (HMR_1152No3)
   2.1786e-05 prot_Q7Z449 [extracellular] + pmet_HMR_1152 [peroxisome] => 6,7-dihydro-5-oxo-LTB4 [peroxisome] + NADP+ [peroxisome]
   Genes: CYP2U1

875. (No4) (HMR_1152No4)
   2.1786e-05 prot_Q96SQ9 [extracellular] + pmet_HMR_1152 [peroxisome] => 6,7-dihydro-5-oxo-LTB4 [peroxisome] + NADP+ [peroxisome]
   Genes: CYP2S1

876. (reversible) (No2) (HMR_1148_REVNo2)
   1.1431e-06 prot_P16152 [extracellular] + pmet_HMR_1148_REV [peroxisome] => 5-oxo-6-trans-LTB4 [peroxisome] + H+ [peroxisome] + NADPH [peroxisome]
   Genes: CBR1

877. (reversible) (No3) (HMR_1148_REVNo3)
   1.1431e-06 prot_O75828 [extracellular] + pmet_HMR_1148_REV [peroxisome] => 5-oxo-6-trans-LTB4 [peroxisome] + H+ [peroxisome] + NADPH [peroxisome]
   Genes: CBR3

878. (No2) (HMR_1148No2)
   1.5518e-06 prot_P16152 [extracellular] + pmet_HMR_1148 [peroxisome] => 6-trans-LTB4 [peroxisome] + NADP+ [peroxisome]
   Genes: CBR1

879. (No3) (HMR_1148No3)
   1.5518e-06 prot_O75828 [extracellular] + pmet_HMR_1148 [peroxisome] => 6-trans-LTB4 [peroxisome] + NADP+ [peroxisome]
   Genes: CBR3

880. (arm) (arm_HMR_1151)
   5-oxo-6-trans-LTB4 + H+ + NADPH => pmet_HMR_1151  (endoplasmic reticulum)
   Genes: CYP1B1 or CYP1A1 or CYP2U1 or CYP2S1